Oscillatoria-nigro-viridis (paromita98/RECONSTRUCTION-OF-GENOME-SCALE-METABOLIC-MODEL): phaselate biosynthesis
Organism: an organism or community that the file does not name
6 reactions and 1 gene.

1. 4-Coumarate:CoA ligase (AMP-forming) (rxn01182_c0), EC 6.2.1.12
   ATP + CoA + 4-Coumarate => PPi + H+ + AMP + 4-Coumaroyl-CoA  (cytosol)
   Genes: NC_019729_1_6432846_6430240
   KEGG R01616; MetaNetX MNXR94998

2. Caffeate:CoA ligase (AMP-forming) (rxn01427_c0), EC 6.2.1.12
   ATP + CoA + Caffeate => PPi + H+ + AMP + Caffeoyl-CoA  (cytosol)
   Genes: NC_019729_1_6432846_6430240
   KEGG R01943; MetaNetX MNXR96446

3. Ferulate:CoA ligase (AMP-forming) (rxn01571_c0), EC 6.2.1.12
   ATP + CoA + Ferulate => PPi + H+ + AMP + Feruloyl-CoA  (cytosol)
   Genes: NC_019729_1_6432846_6430240
   KEGG R02194; MetaNetX MNXR99582

4. Sinapate:CoA ligase (AMP-forming) (rxn01590_c0), EC 6.2.1.12
   ATP + CoA + Sinapate => PPi + H+ + AMP + Sinapoyl-CoA  (cytosol)
   Genes: NC_019729_1_6432846_6430240
   KEGG R02221; MetaNetX MNXR107386

5. trans-Cinnamate:CoA ligase (AMP-forming) (rxn01613_c0), EC 6.2.1.12
   ATP + CoA + (E)-Cinnamate => PPi + H+ + AMP + Cinnamoyl-CoA  (cytosol)
   Genes: NC_019729_1_6432846_6430240
   KEGG R02255; MetaNetX MNXR107411

6. 4-coumarate:CoA ligase (AMP-forming) (rxn04437_c0), EC 6.2.1.12
   ATP + CoA + 5-Hydroxyferulate => PPi + AMP + 5-Hydroxyferuloyl-CoA  (cytosol)
   Genes: NC_019729_1_6432846_6430240
   KEGG R06583; MetaNetX MNXR110369